Pathway: Carbon metabolism - Aetokthonos hydrillicola Thurmond2011 Thurmond2011
KEGG pathway ahyd01200
Organism: Aetokthonos hydrillicola Thurmond2011 Thurmond2011 (Prokaryotes > Bacteria > Cyanobacteriota > Nostocales)
Projected from a reference pathway through KEGG orthologs, so not all of it need apply to this organism.
Only part of this genome's gene assignments is listed here.
Class: Pathway map

Carbon metabolism is the most basic aspect of life. This map presents an overall view of central carbon metabolism, where the number of carbons is shown for each compound denoted by a circle, excluding a cofactor (CoA, CoM, THF, or THMPT) that is replaced by an asterisk. The map contains carbon utilization pathways of glycolysis (map00010), pentose phosphate pathway (map00030), and citrate cycle (map00020), and six known carbon fixation pathways (map00710 and map00720) as well as some pathways of methane metabolism (map00680). The six carbon fixation pathways are: (1) reductive pentose phosphate cycle (Calvin cycle) in plants and cyanobacteria that perform oxygenic photosynthesis, (2) reductive citrate cycle in photosynthetic green sulfur bacteria and some chemolithoautotrophs, (3) 3-hydroxypropionate bi-cycle in photosynthetic green nonsulfur bacteria, two variants of 4-hydroxybutyrate pathways in Crenarchaeota called (4) hydroxypropionate-hydroxybutyrate cycle and (5) dicarboxylate-hydroxybutyrate cycle, and (6) reductive acetyl-CoA pathway in methanogenic bacteria.

## Reactions
Glycine => Ammonia. Glycine + Tetrahydrofolate + NAD+ <=> 5,10-Methylenetetrahydrofolate + Ammonia + CO2 + NADH + H+ (R01221, EC 1.4.1.27). Catalysed by glycine cleavage system T protein (aminomethyltransferase): gcvT (G7B40_030065).
Acetate => Acetyl-CoA. ATP + Acetate + CoA <=> AMP + Diphosphate + Acetyl-CoA (R00235, EC 6.2.1.1). Catalysed by acetyl-CoA synthetase: acs (G7B40_019925).
[Protein]-S8-aminomethyldihydrolipoyllysine + Tetrahydrofolate <=> Dihydrolipoylprotein + 5,10-Methylenetetrahydrofolate + Ammonia (R04125, EC 2.1.2.10). Catalysed by glycine cleavage system T protein (aminomethyltransferase): gcvT.
